2702.434 (emmamglass/bacterialvaginosis_interactions): Starch and sucrose metabolism
Organism: Gardnerella vaginalis
13 reactions and 18 genes.
The model file names no subsystems; reactions are grouped by the subsystem or pathway that their identifiers have in BiGG, VMH, KEGG or MetaCyc, so a group may be only a fragment of its pathway.
Gene identifiers with a prefix, such as noa:BKM31_32915, appear to be sequence matches in KEGG and can belong to other species.

- H2O + D-Glucoside ⇌ D-Glucose + ROH in the cytosol. D-Glucoside glucohydrolase (EC 3.2.1.21), encoded by noa:BKM31_32915 or now:GBF35_11770.
- CELB + H2O ⇌ 2 beta-D-Glucose in the cytosol. Cellobiose Glucohydrolase (EC 3.2.1.21), encoded by noa:BKM31_32915 or now:GBF35_11770.
- Brachiose + H2O ⇌ beta-D-Glucose + ALPHA-D-GLUCOSE in the cytosol. Isomaltose 6-alpha-D-glucanohydrolase (EC 3.2.1.10), encoded by gvg:HMPREF0421_20204.
- beta-D-Glucose 1-phosphate + ALPHA-D-GLUCOSE → Phosphate + Maltose in the cytosol. Maltose:phosphate 1-beta-D-glucosyltransferase (EC 2.4.1.8), encoded by cale:FDN13_04460.
- Maltose ⇌ TRHL in the cytosol. Maltose alpha-D-glucosylmutase (EC 5.4.99.16), encoded by gvg:HMPREF0421_20243.
- H2O + Maltose ⇌ 2 ALPHA-D-GLUCOSE in the cytosol. maltose glucohydrolase (EC 3.2.1.20), encoded by ane:AN27039_2097 or gwc:GWCH70_0704 or bfr:BF1397.
- H2O + Sucrose ⇌ ALPHA-D-GLUCOSE + FRUCTOSE in the cytosol. R06088 (EC 3.2.1.20, 3.2.1.26, 3.2.1.48), encoded by ane:AN27039_2097 or gwc:GWCH70_0704 or bfr:BF1397.
- Cellopentaose + H2O ⇌ Cellotetraose + ALPHA-D-GLUCOSE in the cytosol. 1,4-beta-D-Glucan glucohydrolase (EC 3.2.1.74), no gene assigned.
- Celloheptaose + H2O ⇌ Cellohexaose + ALPHA-D-GLUCOSE in the cytosol. 1,4-beta-D-Glucan glucohydrolase (EC 3.2.1.74), no gene assigned.
- H2O + Cellohexaose ⇌ Cellopentaose + ALPHA-D-GLUCOSE in the cytosol. 1,4-beta-D-Glucan glucohydrolase (EC 3.2.1.74), no gene assigned.
- FRUCTOSE + ATP ⇌ ADP + H+ + 6-O-phosphonato-beta-D-fructofuranose in the cytosol. Hexokinase (EC 2.7.1.1, 2.7.1.4), encoded by gvh:HMPREF9231_0350.
- Glucose-1-phosphate + Amylose ⇌ Starch + Phosphate in the cytosol. 1,4-alpha-D-Glucan:orthophosphate alpha-D-glucosyltransferase (EC 2.4.1.1), encoded by gvh:HMPREF9231_1311 or gvh:HMPREF9231_0024 or gvg:HMPREF0421_21227 or ppac:PAP_09225 or gvg:HMPREF0421_20237 or gvg:HMPREF0421_21288.
- beta-D-Glucose 1-phosphate ⇌ beta-D-Glucose 6-phosphate in the cytosol. beta-D-Glucose 1-phosphate 1,6-phosphomutase (EC 5.4.2.6), encoded by gvg:HMPREF0421_21248 or aarg:Aargi30884_05980 or mbu:Mbur_1556.